Propanoate metabolism in Staphylococcus aureus (strain 04-02981)
Subsystem of Path2Models BMID000000142466, a genome-scale metabolic model of Staphylococcus aureus (strain 04-02981). It holds 12 reactions and 18 genes.
The model assigns no subsystems; reactions are grouped by the KEGG pathway of their KEGG reaction, so a group may be only a fragment of its pathway. Arrows are two-way because the pipeline did not curate directions.

reaction | equation | compartment | EC | gene rule | PMID
Acetyl-CoA:acetyl-CoA C-acetyltransferase | CoA + acetoacetyl-CoA(4-) ⇌ 2 acetyl-CoA(4-) | intracellular | 2.3.1.16, 2.3.1.9 | SA2981_0352 or SA2981_0553 | -
Acetyl-CoA:carbon-dioxide ligase (ADP-forming) | H(+) + malonyl-CoA(5-) + ADP + phosphate ⇌ acetyl-CoA(4-) + ATP + bicarbonate | intracellular | 6.4.1.2 | SA2981_1485 or SA2981_1486 or SA2981_1564 or SA2981_1565 or SA2981_1658 or SA2981_1659 | -
beta-alanine:2-oxoglutarate aminotransferase | 3-oxopropanoate + L-glutamate ⇌ beta-alanine zwitterion + 2-oxoglutarate | intracellular | 2.6.1.19, 2.6.1.55 | SA2981_2542 | -
L-Alanine:3-oxopropanoate aminotransferase | 3-oxopropanoate + L-alanine zwitterion ⇌ beta-alanine zwitterion + pyruvate | intracellular | 2.6.1.18 | SA2981_2542 | -
ATP:propanoate adenylyltransferase | H(+) + ATP + propionate ⇌ diphosphate(3-) + propanoyl-AMP(1-) | intracellular | 2.8.3.1, 6.2.1.1, 6.2.1.17 | SA2981_1691 or SA2981_2547 | -
Propionyladenylate:CoA propionyltransferase | H(+) + AMP + propionyl-CoA(4-) ⇌ CoA + propanoyl-AMP(1-) | intracellular | 6.2.1.1, 6.2.1.17 | SA2981_1691 or SA2981_2547 | -
ATP:propanoate phosphotransferase | ATP + propionate ⇌ propanoyl phosphate + ADP | intracellular | 2.7.2.1, 2.7.2.15 | SA2981_1669 | -
propanoyl-CoA:phosphate propanoyltransferase | CoA + propanoyl phosphate ⇌ propionyl-CoA(4-) + phosphate | intracellular | 2.3.1.8, 2.3.1.n10 | SA2981_0565 | -
propanoyl-CoA:formate C-propanoyltransferase | formate + propionyl-CoA(4-) ⇌ CoA + 2-oxobutanoate | intracellular | 2.3.1.54 | SA2981_0226 | -
2-Hydroxybutyrate:NAD+ oxidoreductase | H(+) + NADH(2-) + 2-oxobutanoate ⇌ 2-hydroxybutyrate + NAD(+) | intracellular | 1.1.1.27 | SA2981_0241 or SA2981_2540 | -
Succinate:CoA ligase (ADP-forming) | ADP + phosphate + succinyl-CoA(5-) ⇌ CoA + succinate(2-) + ATP | intracellular | 6.2.1.4, 6.2.1.5 | SA2981_1203 or SA2981_1204 | -
Succinate:CoA ligase (GDP-forming) | H(+) + CoA + succinate(2-) + GTP ⇌ GDP(2-) + phosphate + succinyl-CoA(5-) | intracellular | 6.2.1.4 | SA2981_1203 or SA2981_1204 | -